Metabolic pathways - Streptomyces leeuwenhoekii (part 4 of 10)
KEGG pathway sle01100
Organism: Streptomyces leeuwenhoekii (Prokaryotes > Bacteria > Actinomycetota > Streptomyces)
Genes are placed on KEGG's reference pathway by orthology. The organism may not use every step.

[Tetrahydrofolate biosynthesis, GTP => THF (module M00126, partly present)]
10. From the product of step 8: 6-Hydroxymethyl-7,8-dihydropterin diphosphate <=> Dihydropteroate. 6-Hydroxymethyl-7,8-dihydropterin diphosphate + 4-Aminobenzoate <=> Diphosphate + Dihydropteroate (R03067, EC 2.5.1.15). Catalysed by dihydropteroate synthase: sle_26010, sle_32210.
11. Dihydropteroate <=> Dihydrofolate. ATP + Dihydropteroate + L-Glutamate <=> ADP + Orthophosphate + Dihydrofolate (R02237, EC 6.3.2.12, 6.3.2.17). Catalysed by dihydrofolate synthase / folylpolyglutamate synthase: sle_46250.
12. Dihydrofolate <=> Tetrahydrofolate. Reaction R00936 or R00939. No gene is listed for this step.

[Cobalamin biosynthesis, aerobic, uroporphyrinogen III => precorrin 2 => cobyrinate a,c-diamide (module M00925, partly present)]
1. Uroporphyrinogen III <=> Precorrin 2. Reaction R03194 (sle_55560, sle_31470), as in step 6 of module M00846.
2. Precorrin 2 <=> Precorrin 3A. S-Adenosyl-L-methionine + Precorrin 2 <=> S-Adenosyl-L-homocysteine + Precorrin 3A + H+ (R03948, EC 2.1.1.130). Catalysed by precorrin-2/cobalt-factor-2 C20-methyltransferase: sle_52800.
3. Precorrin 3A <=> Precorrin 3B. Reaction R05217. No gene is listed for this step.
4. Precorrin 3B <=> Precorrin 4. S-Adenosyl-L-methionine + Precorrin 3B <=> S-Adenosyl-L-homocysteine + Precorrin 4 (R05180, EC 2.1.1.131). Catalysed by cobalt-precorrin 5A hydrolase / cobalt-factor III methyltransferase / precorrin-3B C17-methyltransferase: sle_52760.
5. Precorrin 4 <=> Precorrin 5. S-Adenosyl-L-methionine + Precorrin 4 <=> S-Adenosyl-L-homocysteine + Precorrin 5 (R05181, EC 2.1.1.133). Catalysed by precorrin-4/cobalt-precorrin-4 C11-methyltransferase: sle_52780.
6. Precorrin 5 <=> Precorrin 6X. Precorrin 6X + Acetate + S-Adenosyl-L-homocysteine <=> Precorrin 5 + S-Adenosyl-L-methionine + H2O (R05219, EC 2.1.1.152). Catalysed by precorrin-6A synthase: sle_08880.
7. Precorrin 6X <=> Precorrin 6Y. Precorrin 6Y + NADP+ <=> Precorrin 6X + NADPH + H+ (R05150, EC 1.3.1.54). Catalysed by precorrin-6A/cobalt-precorrin-6A reductase: sle_07920.
8. Precorrin 6Y <=> Precorrin 8X. 2 S-Adenosyl-L-methionine + Precorrin 6Y <=> 2 S-Adenosyl-L-homocysteine + Precorrin 8X + CO2 (R05149, EC 2.1.1.132). Catalysed by precorrin-6B C5,15-methyltransferase / cobalt-precorrin-6B C5,C15-methyltransferase: sle_52770, sle_55540.
9. Precorrin 8X <=> Hydrogenobyrinate (R05177, EC 5.4.99.61). Catalysed by precorrin-8X/cobalt-precorrin-8 methylmutase: sle_07910.
10. Hydrogenobyrinate <=> Hydrogenobyrinate a,c diamide. Hydrogenobyrinate + 2 L-Glutamine + 2 ATP + 2 H2O <=> Hydrogenobyrinate a,c diamide + 2 Orthophosphate + 2 L-Glutamate + 2 ADP (R05224, EC 6.3.5.9). Catalysed by cobyrinic acid a,c-diamide synthase: sle_52810.
11. Hydrogenobyrinate a,c diamide <=> Cob(II)yrinate a,c diamide. Hydrogenobyrinate a,c diamide + Cobalt ion + ATP + H2O <=> Cob(II)yrinate a,c diamide + Orthophosphate + ADP + H+ (R05227, EC 6.6.1.2). Catalysed by cobaltochelatase CobN: sle_52840.

[Methionine salvage pathway (module M00034, partly present)]
1. L-Methionine <=> S-Adenosyl-L-methionine. Reaction R00177 (sle_00980, sle_56330), as in step 1 of module M00035.
2. S-Adenosyl-L-methionine <=> S-Adenosylmethioninamine. Reaction R00178 (sle_00900), as in step 3 of module M00133.
3. S-Adenosylmethioninamine <=> 5'-Methylthioadenosine. Reaction R01920 (sle_33850), as in step 4 of module M00133.
4. 5'-Methylthioadenosine <=> 5-Methylthio-D-ribose. 5'-Methylthioadenosine + H2O <=> Adenine + 5-Methylthio-D-ribose (R01401, EC 3.2.2.9). Catalysed by adenosylhomocysteine nucleosidase: sle_22260.
5. 5-Methylthio-D-ribose <=> S-Methyl-5-thio-D-ribose 1-phosphate. Reaction R04143. No gene is listed for this step.
Alternative to steps 4-5: 5'-Methylthioadenosine <=> S-Methyl-5-thio-D-ribose 1-phosphate. 5'-Methylthioadenosine + Orthophosphate <=> Adenine + S-Methyl-5-thio-D-ribose 1-phosphate (R01402, EC 2.4.2.28). Catalysed by 5'-methylthioadenosine phosphorylase: sle_00970, sle_40960; purine-nucleoside/S-methyl-5'-thioadenosine phosphorylase / adenosine deaminase: sle_50600.
6. S-Methyl-5-thio-D-ribose 1-phosphate <=> S-Methyl-5-thio-D-ribulose 1-phosphate (R04420, EC 5.3.1.23). Catalysed by methylthioribose-1-phosphate isomerase: sle_00890, sle_42680.
7. S-Methyl-5-thio-D-ribulose 1-phosphate <=> 2,3-Diketo-5-methylthiopentyl-1-phosphate. S-Methyl-5-thio-D-ribulose 1-phosphate <=> 2,3-Diketo-5-methylthiopentyl-1-phosphate + H2O (R07392, EC 4.2.1.109). Catalysed by methylthioribulose-1-phosphate dehydratase: sle_00940.
8. 2,3-Diketo-5-methylthiopentyl-1-phosphate <=> 2-Hydroxy-3-keto-5-methylthiopentenyl-1-phosphate. Reaction R07393. No gene is listed for this step.
9. 2-Hydroxy-3-keto-5-methylthiopentenyl-1-phosphate <=> 1,2-Dihydroxy-5-(methylthio)pent-1-en-3-one. Reaction R07394. No gene is listed for this step.
Alternative to steps 8-9: 2,3-Diketo-5-methylthiopentyl-1-phosphate <=> 1,2-Dihydroxy-5-(methylthio)pent-1-en-3-one. 2,3-Diketo-5-methylthiopentyl-1-phosphate + H2O <=> 1,2-Dihydroxy-5-(methylthio)pent-1-en-3-one + Orthophosphate (R07395, EC 3.1.3.77). Catalysed by enolase-phosphatase E1: sle_00950.
10. 1,2-Dihydroxy-5-(methylthio)pent-1-en-3-one <=> 4-Methylthio-2-oxobutanoic acid. 1,2-Dihydroxy-5-(methylthio)pent-1-en-3-one + Oxygen <=> 4-Methylthio-2-oxobutanoic acid + Formate (R07364, EC 1.13.11.54). Catalysed by 1,2-dihydroxy-3-keto-5-methylthiopentene dioxygenase: sle_00880.
11. 4-Methylthio-2-oxobutanoic acid => L-Methionine. Reaction R07396 or R12507. No gene is listed for this step.

[Heme biosynthesis, plants and bacteria, glutamate => heme (module M00121, partly present)]
1. L-Glutamate <=> L-Glutamyl-tRNA(Glu). tRNA(Glu) + L-Glutamate + ATP <=> L-Glutamyl-tRNA(Glu) + Diphosphate + AMP (R05578, EC 6.1.1.17). Catalysed by glutamyl-tRNA synthetase: sle_21080, sle_33280.
2. L-Glutamyl-tRNA(Glu) <=> (S)-4-Amino-5-oxopentanoate. Reaction R04109 (sle_31490), as in step 1 of module M00926.
3. (S)-4-Amino-5-oxopentanoate <=> 5-Aminolevulinate. Reaction R02272 (sle_01800, sle_31230), as in step 2 of module M00926.
4. 5-Aminolevulinate <=> Porphobilinogen. Reaction R00036 (sle_31450), as in step 3 of module M00926.
5. Porphobilinogen <=> Hydroxymethylbilane. Reaction R00084 (sle_31480, sle_65430), as in step 4 of module M00926.
6. Hydroxymethylbilane <=> Uroporphyrinogen III. Reaction R03165 (sle_43200, sle_31470), as in step 5 of module M00926.
7. Uroporphyrinogen III <=> Coproporphyrinogen III. Reaction R03197 (sle_16770), as in step 6 of module M00926.
8. Coproporphyrinogen III <=> Protoporphyrinogen IX. Reaction R03220 or R06895. No gene is listed for this step.
9. Protoporphyrinogen IX <=> Protoporphyrin. Protoporphyrinogen IX + 3 Oxygen <=> Protoporphyrin + 3 Hydrogen peroxide (R03222, EC 1.3.3.4). Catalysed by protoporphyrinogen/coproporphyrinogen III oxidase: sle_16400.
10. Protoporphyrin <=> Heme. Protoporphyrin + Fe2+ <=> Heme + 2 H+ (R00310, EC 4.98.1.1). Catalysed by protoporphyrin/coproporphyrin ferrochelatase: sle_18270.

[Lysine degradation, bacteria, L-lysine => glutarate => succinate/acetyl-CoA (module M00957, partly present)]
1. L-Lysine <=> 5-Aminopentanamide. L-Lysine + Oxygen <=> 5-Aminopentanamide + CO2 + H2O (R00449, EC 1.13.12.2). Catalysed by lysine 2-monooxygenase: sle_56450.
2. 5-Aminopentanamide <=> 5-Aminopentanoate. 5-Aminopentanamide + H2O <=> 5-Aminopentanoate + Ammonia (R02273, EC 3.5.1.30). Catalysed by 5-aminopentanamidase: sle_56440.
3. 5-Aminopentanoate <=> 5-Oxopentanoate. 5-Aminopentanoate + 2-Oxoglutarate <=> 5-Oxopentanoate + L-Glutamate (R02274, EC 2.6.1.48). Catalysed by 4-aminobutyrate aminotransferase / (S)-3-amino-2-methylpropionate transaminase / 5-aminovalerate transaminase: sle_20020.
4. 5-Oxopentanoate <=> Glutarate. 5-Oxopentanoate + NAD+ + H2O <=> Glutarate + NADH + H+ (R02401, EC 1.2.1.20). Catalysed by succinate-semialdehyde dehydrogenase / glutarate-semialdehyde dehydrogenase: sle_28930, sle_58910.
5. Glutarate + 2-Oxoglutarate <=> (S)-2-Hydroxyglutarate + Succinate. Reaction R12216. No gene is listed for this step.
6. (S)-2-Hydroxyglutarate <=> 2-Oxoglutarate. (S)-2-Hydroxyglutarate + Quinone <=> 2-Oxoglutarate + Hydroquinone (R12217, EC 1.1.5.13). Catalysed by (S)-2-hydroxyglutarate dehydrogenase: sle_37720.
7. From the product of step 4: Glutarate <=> Glutaryl-CoA. Reaction R13035. No gene is listed for this step.
8. Glutaryl-CoA <=> Crotonoyl-CoA. Glutaryl-CoA + Electron-transferring flavoprotein <=> Crotonoyl-CoA + Reduced electron-transferring flavoprotein + CO2 (R02488, EC 1.3.8.6). Catalysed by glutaryl-CoA dehydrogenase: sle_53800.
9. Crotonoyl-CoA <=> (S)-3-Hydroxybutanoyl-CoA. Reaction R03026 (sle_22050, sle_39850, sle_61240, sle_10870, sle_64300), as in step 26 of module M00087.
10. (S)-3-Hydroxybutanoyl-CoA <=> Acetoacetyl-CoA. Reaction R01975 (sle_10870, sle_64300), as in step 27 of module M00087.
11. Acetoacetyl-CoA <=> Acetyl-CoA. Reaction R00238 (sle_10880, sle_22560, sle_30990, sle_41950, sle_64310, sle_11240, sle_16810, sle_61190), as in step 28 of module M00087.

[Leucine degradation, leucine => acetoacetate + acetyl-CoA (module M00036, partly present)]
1. L-Leucine <=> 4-Methyl-2-oxopentanoate. L-Leucine + 2-Oxoglutarate <=> 4-Methyl-2-oxopentanoate + L-Glutamate (R01090, EC 2.6.1.42). Catalysed by branched-chain amino acid aminotransferase: sle_21300, sle_55630.
2. 4-Methyl-2-oxopentanoate + Enzyme N6-(lipoyl)lysine => [Dihydrolipoyllysine-residue (2-methylpropanoyl)transferase] S-(3-methylbutanoyl)dihydrolipoyllysine. 4-Methyl-2-oxopentanoate + Thiamin diphosphate <=> 3-Methyl-1-hydroxybutyl-ThPP + CO2 (R07601, EC 1.2.4.4). Catalysed by 2-oxoisovalerate dehydrogenase E1 component subunit alpha: sle_03020, sle_35230, sle_35370, sle_45820; 2-oxoisovalerate dehydrogenase E1 component subunit beta: sle_03030, sle_35220, sle_35360, sle_45810. Then: 3-Methyl-1-hydroxybutyl-ThPP + Enzyme N6-(lipoyl)lysine <=> [Dihydrolipoyllysine-residue (2-methylpropanoyl)transferase] S-(3-methylbutanoyl)dihydrolipoyllysine + Thiamin diphosphate (R07602, EC 1.2.4.4). Catalysed by 2-oxoisovalerate dehydrogenase E1 component subunit alpha: sle_03020, sle_35230, sle_35370, sle_45820; 2-oxoisovalerate dehydrogenase E1 component subunit beta: sle_03030, sle_35220, sle_35360, sle_45810.
3. [Dihydrolipoyllysine-residue (2-methylpropanoyl)transferase] S-(3-methylbutanoyl)dihydrolipoyllysine <=> 3-Methylbutanoyl-CoA + Enzyme N6-(dihydrolipoyl)lysine. 3-Methylbutanoyl-CoA + Enzyme N6-(dihydrolipoyl)lysine <=> CoA + [Dihydrolipoyllysine-residue (2-methylpropanoyl)transferase] S-(3-methylbutanoyl)dihydrolipoyllysine (R04097, EC 2.3.1.168). Catalysed by 2-oxoisovalerate dehydrogenase E2 component (dihydrolipoyl transacylase): sle_03040, sle_35210, sle_35350, sle_45800.
4. Enzyme N6-(dihydrolipoyl)lysine <=> Enzyme N6-(lipoyl)lysine. Reaction R07618 (sle_15980, sle_49600), as in step 6 of module M00009.
5. From the product of step 3: 3-Methylbutanoyl-CoA <=> 3-Methylcrotonyl-CoA. 3-Methylbutanoyl-CoA + FAD <=> 3-Methylcrotonyl-CoA + FADH2 (R04095, EC 1.3.8.7). Catalysed by acyl-CoA dehydrogenase: sle_08120, sle_17280, sle_44660, sle_54280.
6. 3-Methylcrotonyl-CoA <=> 3-Methylglutaconyl-CoA. ATP + 3-Methylcrotonyl-CoA + HCO3- <=> ADP + Orthophosphate + 3-Methylglutaconyl-CoA (R04138, EC 6.4.1.4). Catalysed by 3-methylcrotonyl-CoA carboxylase alpha subunit: sle_44630; 3-methylcrotonyl-CoA carboxylase beta subunit: sle_44640.
7. 3-Methylglutaconyl-CoA <=> (S)-3-Hydroxy-3-methylglutaryl-CoA. Reaction R02085. No gene is listed for this step.
8. (S)-3-Hydroxy-3-methylglutaryl-CoA <=> Acetoacetate. (S)-3-Hydroxy-3-methylglutaryl-CoA <=> Acetyl-CoA + Acetoacetate (R01360, EC 4.1.3.4). Catalysed by hydroxymethylglutaryl-CoA lyase: sle_44620.

[Riboflavin biosynthesis, plants and bacteria, GTP => riboflavin/FMN/FAD (module M00125, partly present)]
1. GTP <=> 2,5-Diamino-6-(5-phospho-D-ribosylamino)pyrimidin-4(3H)-one. GTP + 4 H2O <=> Formate + 2,5-Diamino-6-(5-phospho-D-ribosylamino)pyrimidin-4(3H)-one + 2 Orthophosphate (R00425, EC 3.5.4.25). Catalysed by 3,4-dihydroxy 2-butanone 4-phosphate synthase / GTP cyclohydrolase II: sle_56540.
2. 2,5-Diamino-6-(5-phospho-D-ribosylamino)pyrimidin-4(3H)-one <=> 5-Amino-6-(5'-phosphoribosylamino)uracil. Reaction R03459. No gene is listed for this step.
3. 5-Amino-6-(5'-phosphoribosylamino)uracil <=> 5-Amino-6-(5'-phospho-D-ribitylamino)uracil. Reaction R03458. No gene is listed for this step.
4. 5-Amino-6-(5'-phospho-D-ribitylamino)uracil <=> 5-Amino-6-(1-D-ribitylamino)uracil. 5-Amino-6-(5'-phospho-D-ribitylamino)uracil + H2O <=> 5-Amino-6-(1-D-ribitylamino)uracil + Orthophosphate (R07280, EC 3.1.3.104). Catalysed by FMN hydrolase / 5-amino-6-(5-phospho-D-ribitylamino)uracil phosphatase: sle_57740.
5. New starting compound: D-Ribulose 5-phosphate <=> L-3,4-Dihydroxybutan-2-one 4-phosphate. D-Ribulose 5-phosphate <=> L-3,4-Dihydroxybutan-2-one 4-phosphate + Formate (R07281, EC 4.1.99.12). Catalysed by 3,4-dihydroxy 2-butanone 4-phosphate synthase / GTP cyclohydrolase II: sle_56540.
6. 5-Amino-6-(1-D-ribitylamino)uracil + L-3,4-Dihydroxybutan-2-one 4-phosphate <=> 6,7-Dimethyl-8-(D-ribityl)lumazine. 5-Amino-6-(1-D-ribitylamino)uracil + L-3,4-Dihydroxybutan-2-one 4-phosphate <=> 6,7-Dimethyl-8-(D-ribityl)lumazine + 2 H2O + Orthophosphate (R04457, EC 2.5.1.78). Catalysed by 6,7-dimethyl-8-ribityllumazine synthase: sle_56550.
7. 6,7-Dimethyl-8-(D-ribityl)lumazine <=> Riboflavin. 2 6,7-Dimethyl-8-(D-ribityl)lumazine <=> Riboflavin + 5-Amino-6-(1-D-ribitylamino)uracil (R00066, EC 2.5.1.9). Catalysed by riboflavin synthase: sle_56520.
8. Riboflavin <=> FMN. ATP + Riboflavin <=> ADP + FMN (R00549, EC 2.7.1.26). Catalysed by riboflavin kinase / FMN adenylyltransferase: sle_19710.
9. FMN <=> FAD. ATP + FMN <=> Diphosphate + FAD (R00161, EC 2.7.7.2). Catalysed by riboflavin kinase / FMN adenylyltransferase: sle_19710.

[Phenylacetate degradation, phenylaxetate => acetyl-CoA/succinyl-CoA (module M00878, partly present)]
1. Phenylacetic acid <=> Phenylacetyl-CoA. ATP + Phenylacetic acid + CoA <=> AMP + Diphosphate + Phenylacetyl-CoA (R02539, EC 6.2.1.30). Catalysed by phenylacetate-CoA ligase: sle_64530.
2. Phenylacetyl-CoA <=> 2-(1,2-Epoxy-1,2-dihydrophenyl)acetyl-CoA. Phenylacetyl-CoA + Oxygen + NADPH + H+ <=> 2-(1,2-Epoxy-1,2-dihydrophenyl)acetyl-CoA + H2O + NADP+ (R09838, EC 1.14.13.149). Catalysed by ring-1,2-phenylacetyl-CoA epoxidase subunit PaaA: sle_35450; ring-1,2-phenylacetyl-CoA epoxidase subunit PaaB: sle_35460; ring-1,2-phenylacetyl-CoA epoxidase subunit PaaC: sle_35470; ring-1,2-phenylacetyl-CoA epoxidase subunit PaaD: sle_35480; ring-1,2-phenylacetyl-CoA epoxidase subunit PaaE: sle_35490.
3. 2-(1,2-Epoxy-1,2-dihydrophenyl)acetyl-CoA <=> 2-Oxepin-2(3H)-ylideneacetyl-CoA (R09837, EC 5.3.3.18). Catalysed by 2-(1,2-epoxy-1,2-dihydrophenyl)acetyl-CoA isomerase: sle_25980.
4. 2-Oxepin-2(3H)-ylideneacetyl-CoA <=> 3-Oxo-5,6-dehydrosuberyl-CoA semialdehyde. Reaction R09836. No gene is listed for this step.
5. 3-Oxo-5,6-dehydrosuberyl-CoA semialdehyde <=> 3-Oxo-5,6-dehydrosuberyl-CoA. Reaction R09820. No gene is listed for this step.
6. 3-Oxo-5,6-dehydrosuberyl-CoA <=> 5-Carboxy-2-pentenoyl-CoA. 3-Oxo-5,6-dehydrosuberyl-CoA + CoA <=> 5-Carboxy-2-pentenoyl-CoA + Acetyl-CoA (R09839, EC 2.3.1.223). Catalysed by 2-(1,2-epoxy-1,2-dihydrophenyl)acetyl-CoA isomerase: sle_25980.
7. 5-Carboxy-2-pentenoyl-CoA <=> (3S)-3-Hydroxyadipyl-CoA. 5-Carboxy-2-pentenoyl-CoA + H2O <=> (3S)-3-Hydroxyadipyl-CoA (R06942, EC 4.2.1.17). Catalysed by enoyl-CoA hydratase: sle_22050, sle_39850, sle_61240; 3-hydroxyacyl-CoA dehydrogenase / enoyl-CoA hydratase / 3-hydroxybutyryl-CoA epimerase: sle_10870, sle_64300.
8. (3S)-3-Hydroxyadipyl-CoA <=> 3-Oxoadipyl-CoA. (3S)-3-Hydroxyadipyl-CoA + NAD+ <=> 3-Oxoadipyl-CoA + NADH + H+ (R06941, EC 1.1.1.157, 1.1.1.35). Catalysed by 3-hydroxybutyryl-CoA dehydrogenase: sle_13000, sle_22700, sle_22900, sle_35400, sle_55240; 3-hydroxyacyl-CoA dehydrogenase / enoyl-CoA hydratase / 3-hydroxybutyryl-CoA epimerase: sle_10870, sle_64300.
9. 3-Oxoadipyl-CoA <=> Succinyl-CoA. Succinyl-CoA + Acetyl-CoA <=> CoA + 3-Oxoadipyl-CoA (R00829, EC 2.3.1.16). Catalysed by acetyl-CoA acyltransferase: sle_11240, sle_16810, sle_61190.

[Shikimate pathway, phosphoenolpyruvate + erythrose-4P => chorismate (module M00022, partly present)]
1. Phosphoenolpyruvate + D-Erythrose 4-phosphate <=> 2-Dehydro-3-deoxy-D-arabino-heptonate 7-phosphate. Phosphoenolpyruvate + D-Erythrose 4-phosphate + H2O <=> 2-Dehydro-3-deoxy-D-arabino-heptonate 7-phosphate + Orthophosphate (R01826, EC 2.5.1.54). Catalysed by 3-deoxy-7-phosphoheptulonate synthase: sle_01610, sle_50220.
2. 2-Dehydro-3-deoxy-D-arabino-heptonate 7-phosphate <=> 3-Dehydroquinate. 2-Dehydro-3-deoxy-D-arabino-heptonate 7-phosphate <=> 3-Dehydroquinate + Orthophosphate (R03083, EC 4.2.3.4). Catalysed by 3-dehydroquinate synthase: sle_56150.
3. 3-Dehydroquinate <=> 3-Dehydroshikimate. 3-Dehydroquinate <=> 3-Dehydroshikimate + H2O (R03084, EC 4.2.1.10). Catalysed by 3-dehydroquinate dehydratase II: sle_51800.
4. 3-Dehydroshikimate <=> Shikimate. Reaction R02413. No gene is listed for this step.
5. Shikimate <=> Shikimate 3-phosphate. ATP + Shikimate <=> ADP + Shikimate 3-phosphate (R02412, EC 2.7.1.71). Catalysed by shikimate kinase: sle_56140.
6. Shikimate 3-phosphate <=> 5-O-(1-Carboxyvinyl)-3-phosphoshikimate. Phosphoenolpyruvate + Shikimate 3-phosphate <=> Orthophosphate + 5-O-(1-Carboxyvinyl)-3-phosphoshikimate (R03460, EC 2.5.1.19). Catalysed by 3-phosphoshikimate 1-carboxyvinyltransferase: sle_25280.
7. 5-O-(1-Carboxyvinyl)-3-phosphoshikimate <=> Chorismate. 5-O-(1-Carboxyvinyl)-3-phosphoshikimate <=> Chorismate + Orthophosphate (R01714, EC 4.2.3.5). Catalysed by chorismate synthase: sle_56130.

[Tryptophan biosynthesis, chorismate => tryptophan (module M00023, partly present)]
1. Chorismate <=> Anthranilate. Chorismate + Ammonia <=> Anthranilate + Pyruvate + H2O (R00985, EC 4.1.3.27). Catalysed by anthranilate synthase component I: sle_50970. Alternatively: Chorismate + L-Glutamine <=> Anthranilate + Pyruvate + L-Glutamate (R00986, EC 4.1.3.27). Catalysed by anthranilate synthase component I: sle_50970.
2. Anthranilate <=> N-(5-Phospho-D-ribosyl)anthranilate. N-(5-Phospho-D-ribosyl)anthranilate + Diphosphate <=> Anthranilate + 5-Phospho-alpha-D-ribose 1-diphosphate (R01073, EC 2.4.2.18). Catalysed by anthranilate phosphoribosyltransferase: sle_16060, sle_49920.
3. N-(5-Phospho-D-ribosyl)anthranilate <=> 1-(2-Carboxyphenylamino)-1-deoxy-D-ribulose 5-phosphate (R03509, EC 5.3.1.24). Catalysed by phosphoribosyl isomerase A: sle_50920.
4. 1-(2-Carboxyphenylamino)-1-deoxy-D-ribulose 5-phosphate <=> Indoleglycerol phosphate. 1-(2-Carboxyphenylamino)-1-deoxy-D-ribulose 5-phosphate <=> Indoleglycerol phosphate + CO2 + H2O (R03508, EC 4.1.1.48). Catalysed by indole-3-glycerol phosphate synthase: sle_51010.
5. Indoleglycerol phosphate <=> L-Tryptophan. L-Serine + Indoleglycerol phosphate <=> L-Tryptophan + D-Glyceraldehyde 3-phosphate + H2O (R02722, EC 4.2.1.20). Catalysed by tryptophan synthase alpha chain: sle_51030; tryptophan synthase beta chain: sle_51020.

[De novo pyrimidine biosynthesis, glutamine (+ PRPP) => UMP (module M00051, partly present)]
1. L-Glutamine <=> Carbamoyl phosphate. Reaction R00575 (sle_56260, sle_56250), as in step 2 of module M00978.
2. Carbamoyl phosphate <=> N-Carbamoyl-L-aspartate. Carbamoyl phosphate + L-Aspartate <=> Orthophosphate + N-Carbamoyl-L-aspartate (R01397, EC 2.1.3.2). Catalysed by aspartate carbamoyltransferase catalytic subunit: sle_56220.
3. N-Carbamoyl-L-aspartate <=> (S)-Dihydroorotate. (S)-Dihydroorotate + H2O <=> N-Carbamoyl-L-aspartate (R01993, EC 3.5.2.3). Catalysed by dihydroorotase: sle_56230.
4. (S)-Dihydroorotate <=> Orotate. (S)-Dihydroorotate + Quinone <=> Orotate + Hydroquinone (R01868, EC 1.3.5.2). Catalysed by dihydroorotate dehydrogenase: sle_56270.
5. Orotate + 5-Phospho-alpha-D-ribose 1-diphosphate <=> Orotidine 5'-phosphate. Orotidine 5'-phosphate + Diphosphate <=> Orotate + 5-Phospho-alpha-D-ribose 1-diphosphate (R01870, EC 2.4.2.10). Catalysed by orotate phosphoribosyltransferase: sle_33820.
6. Orotidine 5'-phosphate <=> UMP. Orotidine 5'-phosphate <=> UMP + CO2 (R00965, EC 4.1.1.23). Catalysed by orotidine-5'-phosphate decarboxylase: sle_56280.

[F420 biosynthesis, archaea (module M00378, partly present)]
1. 5-Amino-6-(1-D-ribitylamino)uracil <=> 5-Amino-5-(4-hydroxybenzyl)-6-(D-ribitylimino)-5,6-dihydrouracil. 5-Amino-6-(1-D-ribitylamino)uracil + L-Tyrosine + S-Adenosyl-L-methionine <=> 5-Amino-5-(4-hydroxybenzyl)-6-(D-ribitylimino)-5,6-dihydrouracil + Iminoglycine + L-Methionine + 5'-Deoxyadenosine (R12161, EC 2.5.1.147). Catalysed by FO synthase: sle_40200.
2. 5-Amino-5-(4-hydroxybenzyl)-6-(D-ribitylimino)-5,6-dihydrouracil <=> 7,8-Didemethyl-8-hydroxy-5-deazariboflavin. 5-Amino-5-(4-hydroxybenzyl)-6-(D-ribitylimino)-5,6-dihydrouracil + S-Adenosyl-L-methionine <=> 7,8-Didemethyl-8-hydroxy-5-deazariboflavin + Ammonia + L-Methionine + 5'-Deoxyadenosine (R12162, EC 4.3.1.32). Catalysed by FO synthase: sle_40200.
3. New starting compound: (2S)-2-Phospholactate <=> (2S)-Lactyl-2-diphospho-5'-guanosine. (2S)-2-Phospholactate + GTP <=> (2S)-Lactyl-2-diphospho-5'-guanosine + Diphosphate (R09397, EC 2.7.7.68). Catalysed by 2-phospho-L-lactate/phosphoenolpyruvate guanylyltransferase: sle_20990.
4. (2S)-Lactyl-2-diphospho-5'-guanosine + 7,8-Didemethyl-8-hydroxy-5-deazariboflavin <=> Coenzyme F420-0. 7,8-Didemethyl-8-hydroxy-5-deazariboflavin + (2S)-Lactyl-2-diphospho-5'-guanosine <=> Coenzyme F420-0 + GMP (R09398, EC 2.7.8.28). Catalysed by LPPG:FO 2-phospho-L-lactate transferase: sle_42450.
5. Coenzyme F420-0 <=> Coenzyme F420-1. Coenzyme F420-0 + GTP + L-Glutamate <=> Coenzyme F420-1 + GDP + Orthophosphate (R09399, EC 6.3.2.31). Catalysed by dehydro coenzyme F420 reductase / coenzyme F420-0:L-glutamate ligase / coenzyme F420-1:gamma-L-glutamate ligase: sle_42440.
6. Coenzyme F420-1 <=> Coenzyme F420. Coenzyme F420-1 + GTP + L-Glutamate <=> Coenzyme F420 + GDP + Orthophosphate (R09400, EC 6.3.2.34). Catalysed by dehydro coenzyme F420 reductase / coenzyme F420-0:L-glutamate ligase / coenzyme F420-1:gamma-L-glutamate ligase: sle_42440.

[NAD biosynthesis, tryptophan => quinolinate => NAD (module M00912, partly present)]
1. L-Tryptophan <=> L-Formylkynurenine. L-Tryptophan + Oxygen <=> L-Formylkynurenine (R00678, EC 1.13.11.11). Catalysed by tryptophan 2,3-dioxygenase: sle_33790.
2. L-Formylkynurenine <=> L-Kynurenine. Reaction R01959. No gene is listed for this step.
3. L-Kynurenine <=> 3-Hydroxy-L-kynurenine. Reaction R01960. No gene is listed for this step.
4. 3-Hydroxy-L-kynurenine <=> 3-Hydroxyanthranilate. 3-Hydroxy-L-kynurenine + H2O <=> 3-Hydroxyanthranilate + L-Alanine (R02668, EC 3.7.1.3). Catalysed by kynureninase: sle_33780.
5. 3-Hydroxyanthranilate <=> 2-Amino-3-carboxymuconate semialdehyde. Reaction R02665. No gene is listed for this step.
6. 2-Amino-3-carboxymuconate semialdehyde <=> Quinolinate. Quinolinate + H2O <=> 2-Amino-3-carboxymuconate semialdehyde (R04293). Non-enzymatic.
7. Quinolinate <=> Nicotinate D-ribonucleotide. Reaction R03348 (sle_32050), as in step 3 of module M00115.
8. Nicotinate D-ribonucleotide <=> Deamino-NAD+. Reaction R03005 (sle_46560), as in step 4 of module M00115.
9. Deamino-NAD+ <=> NAD+. Reaction R00189 (sle_44880), as in step 5 of module M00115. Alternatively: Reaction R00257 (sle_49220), as in step 5 of module M00115.

[Thiamine biosynthesis, prokaryotes, AIR (+ DXP/glycine) => TMP/TPP (module M00895, partly present)]
1. Sulfur-carrier protein <=> Adenylyl-[sulfur-carrier protein]. Reaction R07459. No gene is listed for this step.
2. Adenylyl-[sulfur-carrier protein] <=> Thiocarboxy-[sulfur-carrier protein]. Reaction R07461. No gene is listed for this step.
3. New starting compound: Glycine <=> Iminoglycine. Glycine + Oxygen <=> Iminoglycine + Hydrogen peroxide (R07463, EC 1.4.3.19). Catalysed by glycine oxidase: sle_50310.
4. 1-Deoxy-D-xylulose 5-phosphate + Iminoglycine + Thiocarboxy-[sulfur-carrier protein] <=> 2-[(2R,5Z)-2-Carboxy-4-methylthiazol-5(2H)-ylidene]ethyl phosphate. 1-Deoxy-D-xylulose 5-phosphate + Iminoglycine + Thiocarboxy-[sulfur-carrier protein] <=> 2-[(2R,5Z)-2-Carboxy-4-methylthiazol-5(2H)-ylidene]ethyl phosphate + Sulfur-carrier protein + 2 H2O (R10247, EC 2.8.1.10). Catalysed by thiazole synthase: sle_50290.
5. 2-[(2R,5Z)-2-Carboxy-4-methylthiazol-5(2H)-ylidene]ethyl phosphate <=> 2-(2-Carboxy-4-methylthiazol-5-yl)ethyl phosphate. Reaction R09977. No gene is listed for this step.
6. New starting compound: Aminoimidazole ribotide <=> 4-Amino-2-methyl-5-(phosphooxymethyl)pyrimidine. Aminoimidazole ribotide + S-Adenosyl-L-methionine <=> 4-Amino-2-methyl-5-(phosphooxymethyl)pyrimidine + 5'-Deoxyadenosine + L-Methionine + Formate + CO (R03472, EC 4.1.99.17). Catalysed by phosphomethylpyrimidine synthase: sle_36450.
7. 4-Amino-2-methyl-5-(phosphooxymethyl)pyrimidine <=> 4-Amino-5-hydroxymethyl-2-methylpyrimidine diphosphate. ATP + 4-Amino-2-methyl-5-(phosphooxymethyl)pyrimidine <=> ADP + 4-Amino-5-hydroxymethyl-2-methylpyrimidine diphosphate (R04509, EC 2.7.4.7). Catalysed by hydroxymethylpyrimidine/phosphomethylpyrimidine kinase: sle_20920.
8. 4-Amino-5-hydroxymethyl-2-methylpyrimidine diphosphate + 2-(2-Carboxy-4-methylthiazol-5-yl)ethyl phosphate <=> Thiamin monophosphate. 4-Amino-5-hydroxymethyl-2-methylpyrimidine diphosphate + 2-(2-Carboxy-4-methylthiazol-5-yl)ethyl phosphate <=> Thiamin monophosphate + Diphosphate + CO2 (R10712, EC 2.5.1.3). Catalysed by thiamine-phosphate pyrophosphorylase: sle_50350.
9. Thiamin monophosphate <=> Thiamin diphosphate. ATP + Thiamin monophosphate <=> ADP + Thiamin diphosphate (R00617, EC 2.7.4.16). Catalysed by thiamine-monophosphate kinase: sle_20930.

[Trehalose biosynthesis, D-glucose-1P => trehalose (module M00565, partly present)]
1. D-Glucose 1-phosphate <=> ADP-glucose. ATP + D-Glucose 1-phosphate <=> Diphosphate + ADP-glucose (R00948, EC 2.7.7.27). Catalysed by glucose-1-phosphate adenylyltransferase: sle_07310.
2. ADP-glucose <=> Amylose. Reaction R02421. No gene is listed for this step.
3. Amylose <=> Starch (R02110, EC 2.4.1.18). Catalysed by 1,4-alpha-glucan branching enzyme: sle_22170, sle_65320.
4. Starch <=> Maltodextrin. Starch + n H2O <=> (n+1) Maltodextrin (R11261, EC 3.2.1.68). Catalysed by isoamylase: sle_15940, sle_22080, sle_65380.
5. Maltodextrin <=> 1-alpha-D-[(1->4)-alpha-D-Glucosyl](n-1)-alpha-D-glucopyranoside (R01824, EC 5.4.99.15). Catalysed by (1->4)-alpha-D-glucan 1-alpha-D-glucosylmutase: sle_15960.
6. 1-alpha-D-[(1->4)-alpha-D-Glucosyl](n-1)-alpha-D-glucopyranoside <=> alpha,alpha-Trehalose. 1-alpha-D-[(1->4)-alpha-D-Glucosyl](n-1)-alpha-D-glucopyranoside + H2O <=> alpha,alpha-Trehalose + Maltodextrin (R11256, EC 3.2.1.141). Catalysed by maltooligosyltrehalose trehalohydrolase: sle_16020.

[Lysine degradation, bacteria, L-lysine => succinate (module M00956, partly present)]
1. L-Lysine <=> Cadaverine. L-Lysine <=> Cadaverine + CO2 (R00462, EC 4.1.1.18). Catalysed by lysine decarboxylase: desA (sle_44580).
2. Cadaverine <=> 5-Aminopentanal. Cadaverine + 2-Oxoglutarate <=> 5-Aminopentanal + L-Glutamate (R12214, EC 2.6.1.82). Catalysed by putrescine aminotransferase: sle_03180.
3. 5-Aminopentanal <=> 5-Aminopentanoate. Reaction R12215. No gene is listed for this step.
4. 5-Aminopentanoate <=> 5-Oxopentanoate. Reaction R02274 (sle_20020), as in step 3 of module M00957.
5. 5-Oxopentanoate <=> Glutarate. Reaction R02401 (sle_28930, sle_58910), as in step 4 of module M00957.
6. Glutarate + 2-Oxoglutarate <=> (S)-2-Hydroxyglutarate + Succinate. Reaction R12216. No gene is listed for this step.
7. (S)-2-Hydroxyglutarate <=> 2-Oxoglutarate. Reaction R12217 (sle_37720), as in step 6 of module M00957.

[Methylcitrate cycle (module M00982, partly present)]
1. Oxaloacetate + Propanoyl-CoA <=> 2-Methylcitrate. Reaction R00931. No gene is listed for this step.
2. 2-Methylcitrate <=> 2-Methyl-trans-aconitate. Reaction R11263. No gene is listed for this step.
3. 2-Methyl-trans-aconitate <=> (Z)-But-2-ene-1,2,3-tricarboxylate. Reaction R11264. No gene is listed for this step.
4. (Z)-But-2-ene-1,2,3-tricarboxylate <=> (2S,3R)-3-Hydroxybutane-1,2,3-tricarboxylate. (2S,3R)-3-Hydroxybutane-1,2,3-tricarboxylate <=> (Z)-But-2-ene-1,2,3-tricarboxylate + H2O (R04425, EC 4.2.1.99). Catalysed by aconitate hydratase A / 2-methylisocitrate dehydratase: sle_17110.
5. (2S,3R)-3-Hydroxybutane-1,2,3-tricarboxylate <=> Succinate. (2S,3R)-3-Hydroxybutane-1,2,3-tricarboxylate <=> Pyruvate + Succinate (R00409, EC 4.1.3.30). Catalysed by isocitrate/methylisocitrate lyase: sle_00990.
6. Succinate <=> Fumarate. Reaction R02164 (sle_07040, sle_26300, sle_28180, sle_07030, sle_26310, sle_28190, sle_07050, sle_28160, sle_28170), as in step 8 of module M00009.
7. Fumarate <=> (S)-Malate. Reaction R01082 (sle_26640, sle_26650), as in step 9 of module M00009.
